Gut microbiome atlas model msp_0139: Methane metabolism
Organism: Coprobacter fastidiosus (metagenomic species pangenome msp_0139)
8 reactions.
The model file names no subsystems; reactions are grouped by the subsystem or pathway that their identifiers have in BiGG, VMH, KEGG or MetaCyc, so a group may be only a fragment of its pathway.

reaction | equation | compartment | EC | gene rule | PMID
S-Formylglutathione hydrolase | H2O + S-Formylglutathione → GSH + Formate + H+ | cytosol | 3.1.2.12 | - | -
rxn07849 | H2O + Formylmethanofuran ⇌ Formate + Methanofuran | cytosol | 1.2.99.5 | - | -
rxn03644 | D-arabino-6-Phospho-hex-3-ulose ⇌ D-fructose-6-phosphate | cytosol | 5.-.-.- | - | -
ATP:D-fructose-6-phosphate 1-phosphotransferase | ATP + D-fructose-6-phosphate → ADP + D-fructose-1,6-bisphosphate | cytosol | 2.7.1.11 | - | -
D-Fructose-1,6-bisphosphate 1-phosphohydrolase | H2O + D-fructose-1,6-bisphosphate → Phosphate + H+ + D-fructose-6-phosphate | cytosol | 3.1.3.11 | - | -
D-Fructose-1,6-bisphosphate D-glyceraldehyde-3-phosphate-lyase | D-fructose-1,6-bisphosphate ⇌ Glycerone-phosphate + Glyceraldehyde3-phosphate | cytosol | 4.1.2.13 | - | -
(R)-2-phospho-3-sulfolactate phosphohydrolase | H2O + (2R)-Phosphosulfolactate → Phosphate + H+ + (2R)-3-Sulfolactate | cytosol | 3.1.3.71 | - | -
Hydrogen:(acceptor) oxidoreductase | Coenzyme F420 + H2 → Reduced coenzyme F420 | cytosol | 1.12.98.1 | - | -